One subsystem of E. coli iJR904 (bioasp/meneco-pp), a genome-scale metabolic model of an organism or community that the file does not name: 6 reactions.
The model file names no subsystems; reactions are grouped by the subsystem or pathway that their identifiers have in BiGG, VMH, KEGG or MetaCyc, so a group may be only a fragment of its pathway.

reaction | equation | compartment | EC | gene rule | PMID
Aconitase (half-reaction B, Isocitrate hydro-lyase) | acon-C + H2O <-> Isocitrate | cytosol | 4.2.1.3 | - | -
Citrate lyase | Citrate -> Acetate + Oxaloacetate | cytosol | 4.1.3.6 | - | -
Malate dehydrogenase | mal-L + Nicotinamide adenine dinucleotide <-> H+ + Oxaloacetate + Nicotinamide adenine dinucleotide - reduced | cytosol | 1.1.1.299, 1.1.1.37 | - | -
Fumarate reductase | 2-Demethylmenaquinol 8 + Fumarate -> Succinate + 2-Demethylmenaquinone 8 | cytosol | 1.3.99.1 | - | -
Fumarase | Fumarate + H2O <-> mal-L | cytosol | 4.2.1.2 | - | -
Malate dehydrogenase (menaquinone 8 as acceptor) | mal-L + Menaquinone 8 -> Menaquinol 8 + Oxaloacetate | cytosol | - | - | -

Subsystem: Citric Acid Cycle